pyridoxal 5'-phosphate salvage I in an organism or community that the file does not name
Subsystem of 376_genome (pavan-kumar-s/community_modelling), a genome-scale metabolic model of an organism or community that the file does not name. It holds 5 reactions and 1 gene.

1. Pyridoxamine-5'-phosphate:oxygen oxidoreductase (deaminating), EC 1.4.3.5
   H2O + O2 + Pyridoxamine phosphate -> H2O2 + NH3 + Pyridoxal phosphate  (cytosol)
   Genes: NODE_5_398290_397655

2. pyridoxine 5'-phosphate oxidase (anaerboic, EC 1.4.3.5
   NAD + Pyridoxine phosphate <-> H+ + NADH + Pyridoxal phosphate  (cytosol)
   Genes: NODE_5_398290_397655

3. Pyridoxine 5-phosphate:oxygen oxidoreductase (deaminating), EC 1.4.3.5
   O2 + Pyridoxine phosphate -> H2O2 + Pyridoxal phosphate  (cytosol)
   Genes: NODE_5_398290_397655

4. Pyridoxamine:oxygen oxidoreductase (deaminating), EC 1.4.3.5
   H2O + O2 + PM -> H2O2 + NH3 + Pyridoxal  (cytosol)
   Genes: NODE_5_398290_397655

5. Pyridoxine:oxygen oxidoreductase (deaminating), EC 1.4.3.5
   O2 + Pyridoxol -> H2O2 + Pyridoxal  (cytosol)
   Genes: NODE_5_398290_397655